SRR9274579.asm1 (Gibbons-Lab/2021_microbiome_course_data): Fructose and mannose metabolism
Organism: an organism or community that the file does not name
5 reactions and 6 genes.
The model file names no subsystems; reactions are grouped by the subsystem or pathway that their identifiers have in BiGG, VMH, KEGG or MetaCyc, so a group may be only a fragment of its pathway.

- ATP + D-Galactose → ADP + D-Galactose 6-phosphate + H+ in the cytosol. A6PAG, encoded by k141_189_13.
- ATP + Beta D-Galactose → ADP + D-Galactose 6-phosphate + H+ in the cytosol. A6PAG2, encoded by k141_189_13.
- D-Fructose 1-phosphate ⇌ Dihydroxyacetone phosphate + D-Glyceraldehyde in the cytosol. D Fructose 1 phosphate D glyceraldehyde 3 phosphate lyase (EC 4.1.2.13), encoded by k141_706_56. Rhea 30851, 30852; KEGG R02568; MetaNetX MNXR99460.
- GTP + H+ + D-Mannose 1-phosphate → GDP-D-mannose + Diphosphate in the cytosol. Mannose 1 phosphate guanylyltransferase (EC 2.7.7.13), encoded by k141_174_1 or k141_17_6 or k141_204_2 or k141_768_47. Rhea 15229, 15230; KEGG R00885; MetaNetX MNXR101375.
- NAD+ + D-Sorbitol → D-Fructose + H+ + NADH in the cytosol. D sorbitol dehydrogenase  D fructose producing (EC 1.1.1.14, 1.1.1.15), no gene assigned. Rhea 33031, 33032; KEGG R00875; MetaNetX MNXR104283.

Genes: k141_189_13, k141_706_56, k141_174_1, k141_17_6, k141_204_2, k141_768_47